1340842.3 (emmamglass/Bacterial_Pathogens_GENRE_Database): Folate biosynthesis
Organism: Campylobacter jejuni subsp. jejuni str. RM3420
19 reactions and 17 genes.
The model file names no subsystems; reactions are grouped by the subsystem or pathway that their identifiers have in BiGG, VMH, KEGG or MetaCyc, so a group may be only a fragment of its pathway.
Gene identifiers with a prefix, such as cji:CJSA_0815, appear to be sequence matches in KEGG and can belong to other species.

1. Aminodeoxychorismate Synthase (rxn20499_c), EC 2.6.1.85
   L-Glutamine + Chorismate <=> ADC + L-Glutamate  (cytosol)
   Genes: cji:CJSA_0815 or cje:Cj0862c

2. Folylpolyglutamate synthase (rxn30129_c), EC 6.3.2.17
   ATP + L-Glutamate + Tetrahydrofolate <=> THF-L-glutamate + ADP + Phosphate + H+  (cytosol)
   Genes: cjj:CJJ81176_1106

3. Tetrahydrofolyl-[Glu](n):L-glutamate gamma-ligase (ADP-forming) (rxn15454_c), EC 6.3.2.17
   ATP + L-Glutamate <=> ADP + Phosphate + THF-L-glutamate  (cytosol)
   Genes: cjj:CJJ81176_1106

4. 7,8-dihydrofolate synthetase (rxn19488_c), EC 6.3.2.12, 6.3.2.17
   ATP + L-Glutamate + Dihydropteroate => Dihydrofolate + ADP + Phosphate + H+  (cytosol)
   Genes: cjj:CJJ81176_1106

5. Aminodeoxychorismate Lyase (rxn19071_c), EC 4.1.3.38
   ADC => ABEE + Pyruvate + H+  (cytosol)
   Genes: cje:Cj0862c

6. (2-amino-4-hydroxy-7,8-dihydropteridin-6-yl)methyl-diphosphate:4-aminobenzoate 2-amino-4-hydroxydihydropteridine-6-methenyltransferase (rxn30380_c), EC 2.5.1.15
   ABEE + 2-Amino-4-hydroxy-6-hydroxymethyl-7-8-dihydropteridinediphosphate => Dihydropteroate + PPi  (cytosol)
   Genes: cjj:CJJ81176_0613

7. 2-Amino-4-hydroxy-6-hydroxymethyl-7,8-dihydropteridine:4- (rxn30369_c), EC 2.5.1.15
   ABEE + 6-hydroxymethyl dihydropterin <=> H2O + Dihydropteroate  (cytosol)
   Genes: cjj:CJJ81176_0613

8. Molybdenum Cofactor Biosynthesis Protein 1 (rxn24829_c), EC 4.1.99.18
   H2O + GTP => 8-amino-2,12,12-trihydroxy-4,4a,5a,6,9,10,11,11a,12,12a-decahydro-[1,3,2]dioxaphosphinino[4',5':5,6]pyrano[3,2-g]pteridine 2-oxide + PPi + H+  (cytosol)
   Genes: mmad:MMJJ_04130 or cje:Cj0161c

9. 7-carboxy-7-carbaguanine:ammonia ligase (ADP-forming) (rxn16824_c), EC 6.3.4.20
   2-amino-4-oxo-4,7-dihydro-3H-pyrrolo[2,3-d]pyrimidine-5-carboxylate + ATP + NH3 => 7-Cyano-7-deazaguanine + H2O + ADP + Phosphate + H+  (cytosol)
   Genes: cje:Cj0016

10. 7-Aminomethyl-7-Carbaguanine:Nadp+ Oxidoreductase (rxn07436_c), EC 1.7.1.13
   2 NADP + Base Q <=> 7-Cyano-7-deazaguanine + 2 NADPH + 3 H+  (cytosol)
   Genes: cje:Cj1724c

11. Gtp 8,9-Hydrolase (rxn00302_c), EC 3.5.4.16
   H2O + GTP => Formamidopyrimidine nucleoside triphosphate + H+  (cytosol)
   Genes: cjj:CJJ81176_0728 or cje:Cj0194 or wsu:WS2117

12. Formamidopyrimidine Nucleoside Triphosphate Amidohydrolase (rxn03419_c), EC 3.5.4.16
   H2O + Formamidopyrimidine nucleoside triphosphate <=> 2,5-Diaminopyrimidine nucleoside triphosphate + Formate + H+  (cytosol)
   Genes: cjj:CJJ81176_0728 or cje:Cj0194 or wsu:WS2117

13. 2,5-Diaminopyrimidine Nucleoside Triphosphate Mutase (rxn03421_c), EC 3.5.4.16
   2,5-Diaminopyrimidine nucleoside triphosphate <=> 2,5-Diamino-6-(5'-triphosphoryl-3',4'-trihydroxy-2'-oxopentyl)- amino-4-oxopyrimidine  (cytosol)
   Genes: cjj:CJJ81176_0728 or cje:Cj0194 or wsu:WS2117

14. 2-Amino-4-Hydroxy-6-(Erythro-1,2,3-Trihydroxypropyl) Dihydropteridine Triphosphate Hydrolase (rxn03174_c), EC 3.5.4.16
   2,5-Diamino-6-(5'-triphosphoryl-3',4'-trihydroxy-2'-oxopentyl)- amino-4-oxopyrimidine => H2O + 7,8-Dihydroneopterin 3'-triphosphate  (cytosol)
   Genes: cjj:CJJ81176_0728 or cje:Cj0194 or wsu:WS2117

15. 2-Amino-4-Hydroxy-6-(Erythro-1,2,3-Trihydroxypropyl) Dihydropteridine Triphosphate Lyase (rxn02986_c), EC 4.2.3.12
   7,8-Dihydroneopterin 3'-triphosphate <=> Triphosphate + 6-Pyruvoyltetrahydropterin  (cytosol)
   Genes: cjj:CJJ81176_0195

16. 7,8-Dihydroneopterin 3'-Triphosphate Acetaldehyde-Lyase (6-Carboxy-5,6,7,8-Tetrahydropterin And Triphosphate-Forming) (rxn16806_c), EC 4.1.2.50
   H2O + 7,8-Dihydroneopterin 3'-triphosphate <=> 2-amino-4-oxo-3,4,5,6,7,8-hexahydropteridine-6-carboxylate + Acetaldehyde + H+ + Triphosphate  (cytosol)
   Genes: cjj:CJJ81176_0195

17. 2-Amino-4-Hydroxy-6-(Erythro-1,2,3-Trihydroxypropyl) Dihydropteridine Triphosphate Phosphohydrolase (Alkaline Optimum) (rxn03167_c), EC 3.1.3.1
   3 H2O + 7,8-Dihydroneopterin 3'-triphosphate => 3 Phosphate + 2 H+ + Dihydroneopterin  (cytosol)
   Genes: llm:llmg_1854

18. Dihydroneopterin Aldolase (rxn30368_c), EC 4.1.2.25
   Dihydroneopterin <=> Glycolaldehyde + 6-hydroxymethyl dihydropterin  (cytosol)
   Genes: cjj:CJJ81176_0380

19. 2-amino-4-hydroxy-6-hydroxymethyldihydropteridine diphosphokinase (rxn30396_c), EC 2.7.6.3
   6-hydroxymethyl dihydropterin + ATP <=> 2-Amino-4-hydroxy-6-hydroxymethyl-7-8-dihydropteridinediphosphate + AMP + 2 H+  (cytosol)
   Genes: nmr:Nmar_1571 or cje:Cj0065c or nic:DSQ20_09155

Genes: nmr:Nmar_1571, cje:Cj0065c, nic:DSQ20_09155, cjj:CJJ81176_0195, cji:CJSA_0815, cje:Cj0862c, mmad:MMJJ_04130, cje:Cj0161c, cje:Cj0016, cjj:CJJ81176_0728, cje:Cj0194, wsu:WS2117, cje:Cj1724c, cjj:CJJ81176_0613, cjj:CJJ81176_0380, llm:llmg_1854, cjj:CJJ81176_1106